One subsystem of 1952006.0 (lanl/friendlyNets), a genome-scale metabolic model of Lachnospiraceae bacterium UBA2886: 6 reactions and 6 genes.
The model file names no subsystems; reactions are grouped by the subsystem or pathway that their identifiers have in BiGG, VMH, KEGG or MetaCyc, so a group may be only a fragment of its pathway.

reaction | equation | compartment | EC | gene rule | PMID
O-Phospho-4-hydroxy-L-threonine phospho-lyase (adding water) | 4-(Phosphonooxy)-threonine + H2O -> 4-Hydroxy-L-threonine + Phosphate | cytosol | 4.2.3.1 | MCX4268272.1 or MCX4269057.1 | -
ATP:pyridoxine 5'-phosphotransferase | Pyridoxol + ATP -> Pyridoxine phosphate + ADP + H+ | cytosol | 2.7.1.-, 2.7.1.35 | MCX4268844.1 | -
ATP:pyridoxal 5'-phosphotransferase | PM + ATP -> Pyridoxamine phosphate + ADP + H+ | cytosol | 2.7.1.35 | MCX4268844.1 | -
O-Phospho-4-hydroxy-L-threonine:2-oxoglutarate aminotransferase | 2-Oxoglutarate + 4-(Phosphonooxy)-threonine <-> 2-Oxo-3-hydroxy-4-phosphobutanoate + L-Glutamate | cytosol | 2.6.1.52 | MCX4269942.1 | -
pyridoxal-5'-phosphate phosphohydrolase | Pyridoxal phosphate + H2O -> Pyridoxal + Phosphate | cytosol | 3.1.3.74 | MCX4267083.1 or MCX4269501.1 | -
ATP:pyridoxal 5'-phosphotransferase | ATP + Pyridoxal -> ADP + Pyridoxal phosphate + H+ | cytosol | 2.7.1.35 | MCX4268844.1 | -

Subsystem: Vitamin B6 metabolism